Organism: Bos taurus
Category: Metabolite Pathway / Metabolic
Propagated by homology from SMP0022541

## Summary
A triglyceride (TG, triacylglycerol, TAG, or triacylglyceride) is an ester derived from glycerol and three fatty acids. Triglycerides are the main constituents of body fat in humans and other animals, as well as vegetable fat. They are also present in the blood to enable the bidirectional transference of adipose fat and blood glucose from the liver, and are a major component of human skin oils. (Wikipedia) De novo biosynthesis of triglycerides is also known as the phosphatidic acid pathway, and it is mainly associated with the liver and adipose tissue. All membrane-localized enzymes are coloured dark green in the image. First, dihydroxyacetone phosphate (or glycerone phosphate) from glycolysis is used by the cytosolic enzyme glycerol-3-phosphate dehydrogenase [NAD(+)] to synthesize sn-glycerol 3-phosphate. Second, the mitochondrial outer membrane enzyme glycerol-3-phosphate acyltransferase esterifies an acyl-group to the sn-1 position of sn-glycerol 3-phosphate to form 1-acyl-sn-glycerol 3-phosphate (lysophosphatidic acid or LPA). The next three steps are localized to the endoplasmic reticulum membrane. The enzyme 1-acyl-sn-glycerol-3-phosphate acyltransferase converts LPA into phosphatidic acid (1,2-diacyl-sn-glycerol 3-phosphate) by esterifying an acyl-group to the sn-2 position of the glycerol backbone. Next, magnesium-dependent phosphatidate phosphatase catalyzes the conversion of phosphatidic acid into diacylglycerol. Last, the enzyme diacylglycerol O-acyltransferase synthesizes triacylglycerol from diacylglycerol and a fatty acyl-CoA.

## Reactions among these elements
1. Dihydroxyacetone phosphate + NADH => Glycerol 3-phosphate + NAD; enzyme: Glycerol-3-phosphate dehydrogenase [NAD(+)], cytoplasmic (GPD1)
2. Oleoyl-CoA + Glycerol 3-phosphate => Coenzyme A + LysoPA(18:1(9Z)/0:0); enzyme: Glycerol-3-phosphate acyltransferase (GNPAT), glycerol-3-phosphate acyltransferase
3. LysoPA(18:1(9Z)/0:0) + Clupanodonoyl-CoA => Coenzyme A + PA(18:1(9Z)/22:5(7Z,10Z,13Z,16Z,19Z)); enzyme: 1-Acyl-sn-glycerol-3-phosphate acyltransferase (AGPAT1)
4. PA(18:1(9Z)/22:5(7Z,10Z,13Z,16Z,19Z)) + Water => DG(18:1(9Z)/22:5(7Z,10Z,13Z,16Z,19Z)/0:0) + Phosphate; enzyme: Phosphatidate phosphatase
5. DG(18:1(9Z)/22:5(7Z,10Z,13Z,16Z,19Z)/0:0) + Adrenoyl-CoA => TG(18:1(9Z)/22:5(7Z,10Z,13Z,16Z,19Z)/22:4(7Z,10Z,13Z,16Z)) + Coenzyme A; enzyme: Diacylglycerol O-acyltransferase

## Proteins
Glycerol-3-phosphate dehydrogenase [NAD(+)], cytoplasmic (GPD1, Q5EA88)

## Metabolites
Adrenoyl-CoA; Clupanodonoyl-CoA; Coenzyme A; DG(18:1(9Z)/22:5(7Z,10Z,13Z,16Z,19Z)/0:0); Dihydroxyacetone phosphate; Glycerol 3-phosphate; Hydrogen Ion; LysoPA(18:1(9Z)/0:0); NAD; NADH; Oleoyl-CoA; PA(18:1(9Z)/22:5(7Z,10Z,13Z,16Z,19Z)); Phosphate; TG(18:1(9Z)/22:5(7Z,10Z,13Z,16Z,19Z)/22:4(7Z,10Z,13Z,16Z)); Water

## References
PMID 16305752, PMID 16276094, PMID 11860120, PMID 19393038, PMID 11827942, PMID 12077321

Pathway: De Novo Triacylglycerol Biosynthesis TG(18:1(9Z)/22:5(7Z,10Z,13Z,16Z,19Z)/22:4(7Z,10Z,13Z,16Z)) (SMP0155233, PW156902)